One subsystem of AGORA2 Bacillus cereus BAG1O 3, a genome-scale metabolic model of Bacillus cereus BAG1O 3, version 2.01: 13 reactions and 27 genes.

1. L-arabinitol:NADP oxidoreductase, EC 1.1.1.21
   L-arabinitol + NADP+ ⇌ L-arabinose + H+ + NADPH  (cytosol)
   Genes: ICA_RS20055 or ICA_RS23945 or ICA_RS03920

2. L-arabinose isomerase, EC 5.3.1.4
   L-arabinose ⇌ L-Ribulose  (cytosol)
   Genes: ICA_RS08205 or ICA_RS09345 or ICA_RS24810

3. 2-dehydro-3-deoxygluconokinase, EC 2.7.1.178, 2.7.1.45
   2-Dehydro-3-deoxy-D-gluconate + ATP → 2-Dehydro-3-deoxy-D-gluconate 6-phosphate + ADP + H+  (cytosol)
   Genes: ICA_RS28400

4. D ribose aldose ketose isomerase
   D-ribose ⇌ D-ribulose  (cytosol)
   Genes: ICA_RS18050

5. L-Galactono-1,4-lactone:oxygen 3-oxidoreductase
   L-Galactono-1,4-lactone + O2 ⇌ L-ascorbate + Hydrogen peroxide + H+  (cytosol)
   Genes: WP_016513159.1 or WP_000860346.1

6. D-Galactono-1,4-lactone hydroxyacylhydrolase
   gamma-D-Galactonolactone + H2O ⇌ D-Galactonate + H+  (cytosol)
   Genes: WP_001254068.1

7. ATP:D-galacturonate 1-phosphotransferase
   ATP + D-Galacturonate ⇌ ADP + D-Galacturonate 1-phosphate  (cytosol)
   Genes: ICA_RS09225 or WP_016512646.1 or WP_001079969.1 or ICA_RS09000 or WP_000537080.1

8. glucuronate isomerase (D-glucuronate), EC 5.3.1.12
   D-glucuronate ⇌ D-Fructuronate  (cytosol)
   Genes: WP_000402295.1

9. glucuronate isomerase (D-galacturonate), EC 5.3.1.12
   D-Galacturonate ⇌ D-Tagaturonate  (cytosol)
   Genes: WP_000402295.1

10. L-ribulose-5-phosphate 3-epimerase, EC 5.1.3.22, 5.-.-.-
   L-Ribulose 5-phosphate ⇌ L-Xylulose 5-phosphate  (cytosol)
   Genes: 1053169.3.1047_38.peg

11. UDP galactose:undecaprenyl-phosphate galactose phosphotransferase
   Undecaprenyl phosphate + UDP-D-galactose(2-) ⇌ alpha-D-Galactosyl-diphosphoundecaprenol + UMP  (cytosol)
   Genes: ICA_RS21030 or ICA_RS16405

12. UDPglucoseNAD+ oxidoreductase, EC 1.1.1.22
   H2O + 2 NAD+ + UDPglucose ⇌ 3 H+ + 2 NADH + UDP-D-glucuronate  (cytosol)
   Genes: WP_043353361.1 or ICA_RS20640 or ICA_RS25935 or ICA_RS22680 or ICA_RS20995

13. xylose isomerase, EC 5.3.1.5
   aldehydo-D-xylose ⇌ D-xylulose  (cytosol)
   Genes: ICA_RS19240 or WP_000103664.1

Genes: ICA_RS20055, ICA_RS23945, ICA_RS03920, ICA_RS08205, ICA_RS09345, ICA_RS24810, ICA_RS28400, ICA_RS18050, WP_016513159.1, WP_000860346.1, WP_001254068.1, ICA_RS09225, WP_016512646.1, WP_001079969.1, ICA_RS09000, WP_000537080.1, WP_000402295.1, 1053169.3.1047_38.peg, ICA_RS21030, ICA_RS16405, WP_043353361.1, ICA_RS20640, ICA_RS25935, ICA_RS22680, ICA_RS20995, ICA_RS19240, WP_000103664.1

Subsystem: Pentose and glucuronate interconversions